ARGDEGRAD-PWY2 in an organism or community that the file does not name
Subsystem of L_lactis_3A (DriesClose/Validation-PaRMMoSaHN), a genome-scale metabolic model of an organism or community that the file does not name. It holds 4 reactions and 7 genes.

reaction | equation | compartment | EC | gene rule | PMID
ATP:carbamate phosphotransferase | CO2 + ATP + NH3 ⇌ 2 H+ + ADP + Carbamoylphosphate | cytosol | 2.7.2.2 | EABAIN_09190 or EABAIN_11285 or EABAIN_11290 | -
ATP:carbamate phosphotransferase | ATP + Carbamate ⇌ ADP + Carbamoylphosphate | cytosol | 2.7.2.2 | EABAIN_09190 or EABAIN_11285 or EABAIN_11290 | -
Carbamoyl-phosphate:L-ornithine carbamoyltransferase | Carbamoylphosphate + Ornithine → Phosphate + H+ + Citrulline | cytosol | 2.1.3.3 | EABAIN_04330 or EABAIN_09205 or EABAIN_11300 | -
L-Arginine iminohydrolase | H2O + L-Arginine → Citrulline + NH3 | cytosol | 3.5.3.6 | EABAIN_11305 | -